One subsystem of myb71 (jotech/gapseq), a genome-scale metabolic model of an organism or community that the file does not name: 5 reactions and 4 genes.

- H2O + Dodecanoyl-ACP -> H+ + ACP + ddca in the cytosol. Dodecanoyl-[acyl-carrier-protein] hydrolase (EC 3.1.2.21), encoded by MYb71_1_225 or MYb71_1_2509 or MYb71_1_398 or MYb71_2_321.
- H2O + Decanoyl-ACP -> H+ + ACP + Decanoate in the cytosol. fatty-acyl-ACP hydrolase (EC 3.1.2.14), no gene assigned.
- H2O + Myristoyl-ACP -> H+ + ACP + Myristic acid in the cytosol. fatty-acyl-ACP hydrolase (EC 3.1.2.14), no gene assigned.
- H2O + Octanoyl-ACP -> H+ + ACP + octanoate in the cytosol. fatty-acyl-ACP hydrolase (EC 3.1.2.14), no gene assigned.
- H2O + Octadecanoyl-ACP -> H+ + ACP + ocdca in the cytosol. fatty-acyl-ACP hydrolase (EC 3.1.2.14), no gene assigned.

Subsystem: palmitoleate biosynthesis II (plants and bacteria)